One subsystem of CLasF17_M15 (abzuniga22/gem3), a genome-scale metabolic model of an organism or community that the file does not name: 3 reactions and 1 gene.
The model file names no subsystems; reactions are grouped by the subsystem or pathway that their identifiers have in BiGG, VMH, KEGG or MetaCyc, so a group may be only a fragment of its pathway.

- Fe2+ [_e] ⇌ Fe2+ [_c]. Iron  II  transport, no gene assigned.
- Bicarbonate [_e] + Sodium [_e] ⇌ Bicarbonate [_c] + Sodium [_c]. Bicarbonate transport (Na/HCO3 cotransport), encoded by VBICanLib130745_0858.
- 2 Sodium [_e] + Sulfate [_e] ⇌ Sulfate [_c] + 2 Sodium [_c]. Sulfate transport via sodium symport, no gene assigned.

Subsystem: Transport, extracellular